Path2Models BMID000000140891: Nitrotoluene degradation
Organism: Akkermansia muciniphila (strain ATCC BAA-835)
4 reactions and 3 genes.
The model assigns no subsystems; reactions are grouped by the KEGG pathway of their KEGG reaction, so a group may be only a fragment of its pathway. Arrows are two-way because the pipeline did not curate directions.

1. R08034, EC 1.12.7.2, 1.12.99.6, 1.2.7.1, 1.2.7.4, 1.2.99.2, 2.1.1.245
   2,4-Diamino-6-nitrotoluene <=> 2,4-Diamino-6-hydroxylaminotoluene  (intracellular)
   Genes: Amuc_2128 or Amuc_2129

2. R08042, EC 1.-.-.-
   H2O + 2-hydroxylamino-4,6-dinitrotoluene + 2 NAD(+) <=> 2 H(+) + 2 NADH(2-) + 2,4,6-trinitrotoluene  (intracellular)
   Genes: Amuc_2137

3. R08017, EC 1.-.-.-
   2 H(+) + 2 NADH(2-) + 2,4,6-trinitrotoluene <=> 4-hydroxylamino-2,6-dinitrotoluene + H2O + 2 NAD(+)  (intracellular)
   Genes: Amuc_2137

4. R08014, EC 1.-.-.-, 1.7.1.-
   2 H(+) + 2,4,6-trinitrotoluene + 2 NADPH <=> 4-hydroxylamino-2,6-dinitrotoluene + H2O + 2 NADP(+)  (intracellular)
   Genes: Amuc_2137